One subsystem of filtered-Reactions.tbl (DriesClose/Validation-PaRMMoSaHN), a genome-scale metabolic model of an organism or community that the file does not name: 20 reactions and 3 genes.

1. Succinyl-CoA:acetyl-CoA C-acyltransferase, EC 2.3.1.9, 2.3.1.16
   CoA + 3-Oxoadipyl-CoA -> Acetyl-CoA + Succinyl-CoA  (cytosol)
   Genes: EABAIN_08110 or EABAIN_09725
   KEGG R00829; MetaNetX MNXR94967

2. acetyl-CoA:propanoyl-CoA 2-C-acetyltransferase, EC 2.3.1.9, 2.3.1.16
   Acetyl-CoA + Propionyl-CoA <-> CoA + 2-Methylacetoacetyl-CoA  (cytosol)
   Genes: EABAIN_08110 or EABAIN_09725
   KEGG R00927; MetaNetX MNXR95195

3. butanoyl-CoA:acetyl-CoA C-butanoyltransferase, EC 2.3.1.9, 2.3.1.16
   Acetyl-CoA + Butyryl-CoA <-> CoA + 3-Oxohexanoyl-CoA  (cytosol)
   Genes: EABAIN_08110 or EABAIN_09725
   KEGG R01177; MetaNetX MNXR95196

4. Octanoyl-CoA:acetyl-CoA C-acyltransferase, EC 2.3.1.9, 2.3.1.16
   Acetyl-CoA + Octanoyl-CoA <-> CoA + 3-Oxodecanoyl-CoA  (cytosol)
   Genes: EABAIN_08110 or EABAIN_09725
   KEGG R03778; MetaNetX MNXR95198

5. myristoyl-CoA:acetylCoA C-myristoyltransferase, EC 2.3.1.9, 2.3.1.16
   Acetyl-CoA + Myristoyl-CoA <-> CoA + 3-Oxopalmitoyl-CoA  (cytosol)
   Genes: EABAIN_08110 or EABAIN_09725
   KEGG R03991; MetaNetX MNXR95203

6. Decanoyl-CoA:acetyl-CoA C-acyltransferase, EC 2.3.1.9, 2.3.1.16
   Acetyl-CoA + Decanoyl-CoA <-> CoA + 3-Oxododecanoyl-CoA  (cytosol)
   Genes: EABAIN_08110 or EABAIN_09725
   KEGG R04742; MetaNetX MNXR95200

7. Hexanoyl-CoA:acetyl-CoA C-acyltransferase, EC 2.3.1.9, 2.3.1.16
   Acetyl-CoA + Hexanoyl-CoA <-> CoA + 3-Oxooctanoyl-CoA  (cytosol)
   Genes: EABAIN_08110 or EABAIN_09725
   KEGG R04747; MetaNetX MNXR109092

8. rxn03796, EC 2.3.1.9, 2.3.1.16
   CoA + Benzoyl acetyl-CoA <-> H+ + Acetyl-CoA + Benzoyl-CoA  (cytosol)
   Genes: EABAIN_08110 or EABAIN_09725
   KEGG R05506; MetaNetX MNXR109642

9. Acyl-CoA:acetyl-CoA C-acyltransferase, EC 2.3.1.9, 2.3.1.16
   Acetyl-CoA + Acyl-CoA <-> CoA + 3-Oxoacyl-CoA  (cytosol)
   Genes: EABAIN_08110 or EABAIN_09725
   KEGG R00391; MetaNetX MNXR100928

10. Lauroyl-CoA:acetyl-CoA C-acyltransferase, EC 2.3.1.9, 2.3.1.16
   Acetyl-CoA + Lauroyl-CoA <-> CoA + 3-Oxotetradecanoyl-CoA  (cytosol)
   Genes: EABAIN_08110 or EABAIN_09725
   KEGG R03858; MetaNetX MNXR95201

11. rxn07681, EC 2.3.1.9, 2.3.1.16
   Acetyl-CoA + OPC6-CoA <-> CoA + 3-Oxo-OPC8-CoA  (cytosol)
   Genes: EABAIN_08110 or EABAIN_09725
   KEGG R07891; MetaNetX MNXR111474

12. rxn07685, EC 2.3.1.9, 2.3.1.16
   Acetyl-CoA + OPC4-CoA <-> CoA + 3-Oxo-OPC6-CoA  (cytosol)
   Genes: EABAIN_08110 or EABAIN_09725
   KEGG R07895; MetaNetX MNXR111478

13. rxn07689, EC 2.3.1.9, 2.3.1.16
   Acetyl-CoA + (+)-7-Isojasmonic acid CoA <-> CoA + 3-Oxo-OPC4-CoA  (cytosol)
   Genes: EABAIN_08110 or EABAIN_09725
   KEGG R07899; MetaNetX MNXR111482

14. rxn07727, EC 2.3.1.9, 2.3.1.16
   Acetyl-CoA + (4Z,7Z,10Z,13Z,16Z,19Z)-Docosahexaenoyl-CoA <-> CoA + (6Z,9Z,12Z,15Z,18Z,21Z)-3-Oxotetracosahexa-6,9,12,15,18,21-enoyl-CoA  (cytosol)
   Genes: EABAIN_08110 or EABAIN_09725
   KEGG R07937; MetaNetX MNXR111520

15. rxn07743, EC 2.3.1.9, 2.3.1.16
   Acetyl-CoA + (4Z,7Z,10Z,13Z,16Z)-Docosapentaenoyl-CoA <-> CoA + (6Z,9Z,12Z,15Z,18Z)-3-Oxotetracosapenta-6,9,12,15,18-enoyl-CoA  (cytosol)
   Genes: EABAIN_08110 or EABAIN_09725
   KEGG R07953; MetaNetX MNXR111536

16. 7-methyl-3-oxo-6-octenoyl-CoA:acetyl-CoA C-acyltransferase, EC 2.3.1.9, 2.3.1.16
   CoA + 7-Methyl-3-oxo-6-octenoyl-CoA <-> Acetyl-CoA + 5-Methylhex-4-enoyl-CoA  (cytosol)
   Genes: EABAIN_08110 or EABAIN_09725
   KEGG R08091; MetaNetX MNXR111670

17. 3-methylcrotonyl-CoA:acetyl-CoA C-acyltransferase, EC 2.3.1.9, 2.3.1.16
   CoA + 5-Methyl-3-oxo-4-hexenoyl-CoA <-> H+ + Acetyl-CoA + Dimethylacryloyl-CoA  (cytosol)
   Genes: EABAIN_08110 or EABAIN_09725
   KEGG R08095; MetaNetX MNXR111674

18. acetyl-CoA C-acyltransferase, putative / 3-ketoacyl-CoA thiolase, putative, EC 2.3.1.9, 2.3.1.16
   CoA + 3alpha,7alpha-Dihydroxy-5beta-24-oxocholestanoyl-CoA -> Propionyl-CoA + Chenodeoxyglycocholoyl-CoA  (cytosol)
   Genes: EABAIN_08110 or EABAIN_09725

19. propanal:NAD+ oxidoreductase (CoA-acylating), EC 1.2.1.87
   NAD + CoA + Propanal <-> H+ + NADH + Propionyl-CoA  (cytosol)
   Genes: EABAIN_11850
   KEGG R09097; MetaNetX MNXR101664

20. 3-ketoacyl-CoA thiolase, EC 2.3.1.9, 2.3.1.16
   CoA + 3-Oxostearoyl-CoA -> H+ + Acetyl-CoA + Palmitoyl-CoA  (cytosol)
   Genes: EABAIN_08110 or EABAIN_09725

Subsystem: androstenedione degradation